Path2Models BMID000000141968: Biotin metabolism
Organism: Rahnella aquatilis HX2
15 reactions and 20 genes.
The model assigns no subsystems; reactions are grouped by the KEGG pathway of their KEGG reaction, so a group may be only a fragment of its pathway. Arrows are two-way because the pipeline did not curate directions.

reaction | equation | compartment | EC | gene rule | PMID
MNXR48741_i: Biotinyl-5'-AMP:apo-[carboxylase] ligase (AMP-forming) | H(+) + AMP + Holo-[carboxylase] ⇌ biotinyl-5'-AMP + Apo-[carboxylase] | intracellular | 6.3.4.10, 6.3.4.11, 6.3.4.15, 6.3.4.9 | Q7S_21050 | -
MNXR934_i: biotin:CoA ligase (AMP-forming) | H(+) + ATP + biotin ⇌ diphosphate(3-) + biotinyl-5'-AMP | intracellular | 6.2.1.11, 6.3.4.10, 6.3.4.11, 6.3.4.15, 6.3.4.9 | Q7S_21050 | -
MNXR1455_i: 7,8-Diaminononanoate:carbon-dioxide cyclo-ligase | 3 H(+) + dethiobiotin(1-) + ADP + phosphate ⇌ 7,8-diaminononanoate cation + CO(2) + ATP | intracellular | 6.3.3.3 | Q7S_10800 or Q7S_15600 | -
MNXR733_i: 6-Carboxyhexanoyl-CoA:L-alanine C-carboxyhexanoyltransferase (decarboxylating) | H(+) + L-alanine zwitterion + pimeloyl-CoA(5-) ⇌ 8-amino-7-oxononanoic acid zwitterion + CoA + CO(2) | intracellular | 2.3.1.47 | Q7S_15610 | -
MNXR700_i: S-Adenosyl-L-methionine:8-amino-7-oxononanoate aminotransferase | 8-amino-7-oxononanoic acid zwitterion + S-adenosyl-L-methionine ⇌ 7,8-diaminononanoate cation + S-adenosyl-4-methylthio-2-oxobutanoate | intracellular | 2.6.1.62 | Q7S_15620 | -
MNXR61376_i: RXN-11484.c | 8-amino-7-oxononanoic acid zwitterion + CO(2) + holo-[acyl-carrier protein] ⇌ Pimelyl-[acyl-carrier protein] + L-alanine zwitterion | intracellular | 2.3.1.47 | Q7S_15610 | -
MNXR9407_i: pimelyl-[acyl-carrier protein] methyl ester hydrolase | Pimelyl-[acyl-carrier protein] + methanol ⇌ Pimelyl-[acyl-carrier protein] methyl ester + H2O | intracellular | 3.1.1.85 | Q7S_01135 | -
MNXR61371_i: glutaryl-[acp]-methyl-ester:malonyl-[acyl-carrier protein] C-acyltransferase (decarboxylating) | CO(2) + holo-[acyl-carrier protein] + 3-Ketopimeloyl-[acp] methyl ester ⇌ carboxyacetyl-[acyl-carrier protein] + Glutaryl-[acp] methyl ester | intracellular | 2.3.1.179, 2.3.1.41 | Q7S_04290 or Q7S_05825 or Q7S_04305 or Q7S_14900 or Q7S_22175 | -
MNXR61181_i: S-adenosyl-L-methionine:malonyl-CoA O-methyltransferase | H(+) + S-adenosyl-L-homocysteine + Malonyl-[acp] methyl ester ⇌ S-adenosyl-L-methionine + carboxyacetyl-[acyl-carrier protein] | intracellular | 2.1.1.197 | Q7S_15605 | -
MNXR59220_i: dethiobiotin:sulfur sulfurtransferase | 2 H(+) + dethiobiotin(1-) + 2 S-adenosyl-L-methionine + 2 e(-) + a sulfur acceptor ⇌ biotin + 2 5'-deoxyadenosine + 2 L-methionine zwitterion | intracellular | 2.8.1.6 | Q7S_15615 | -
MNXR61367_i: malonyl-[acyl-carrier protein]-methyl-ester:malonyl-[acyl-carrier protein] C-acyltransferase | CO(2) + holo-[acyl-carrier protein] + 3-Ketoglutaryl-[acp] methyl ester ⇌ carboxyacetyl-[acyl-carrier protein] + Malonyl-[acp] methyl ester | intracellular | 2.3.1.179, 2.3.1.41 | Q7S_04290 or Q7S_05825 or Q7S_04305 or Q7S_14900 or Q7S_22175 | -
MNXR61368_i: 3-hydroxyglutaryl-[acp]-methyl-ester:NADP+ oxidoreductase | H(+) + NADPH + 3-Ketoglutaryl-[acp] methyl ester ⇌ NADP(+) + 3-Hydroxyglutaryl-[acp] methyl ester | intracellular | 1.1.1.100 | Q7S_04300 or Q7S_08090 or Q7S_10520 or Q7S_14910 or Q7S_20605 or Q7S_23601 | -
MNXR61369_i: 3-hydroxyglutaryl-[acp]-methyl-ester hydro-lyase | H2O + Enoylglutaryl-[acp] methyl ester ⇌ 3-Hydroxyglutaryl-[acp] methyl ester | intracellular | 4.2.1.59 | Q7S_04120 | -
MNXR61372_i: 3-hydroxypimeloyl-[acp]-methyl-ester:NADP+ oxidoreductase | H(+) + NADPH + 3-Ketopimeloyl-[acp] methyl ester ⇌ NADP(+) + 3-Hydroxypimeloyl-[acp] methyl ester | intracellular | 1.1.1.100 | Q7S_04300 or Q7S_08090 or Q7S_10520 or Q7S_14910 or Q7S_20605 or Q7S_23601 | -
MNXR61373_i: 3-hydroxypimeloyl-[acp]-methyl-ester hydro-lyase | H2O + Enoylpimeloyl-[acp] methyl ester ⇌ 3-Hydroxypimeloyl-[acp] methyl ester | intracellular | 4.2.1.59 | Q7S_04120 | -